One subsystem of AGORA 1.03 Enterobacter cancerogenus ATCC 35316, a genome-scale metabolic model of Enterobacter cancerogenus ATCC 35316: 15 reactions and 17 genes.

1. oxidoreductase
   2-Octaprenyl-3-methyl-6-methoxy-1,4-benzoquinone + Nicotinamide adenine dinucleotide phosphate - reduced + O2 → Water + Nicotinamide adenine dinucleotide phosphate + 2-Octaprenyl-3-methyl-5-hydroxy-6-methoxy-1,4-benzoquinone  (cytosol)
   Genes: 500639.8.peg.2206 or 500639.8.peg.3466

2. 2-octaprenyl-6-methoxyphenol hydroxylase
   2-Octaprenyl-6-methoxyphenol + O2 → 2-Octaprenyl-6-methoxy-1,4-benzoquinone + Water  (cytosol)
   Genes: 500639.8.peg.3467

3. S-adenosylmethione:2-demthylmenaquinone methyltransferase (menaquinone 8)
   2-Demethylmenaquinone 8 + S-Adenosyl-L-methionine ⇌ S-Adenosyl-L-homocysteine + proton + Menaquinone 8  (cytosol)
   Genes: 500639.8.peg.4197

4. 2-heptaprenyl-1,4-naphthoquinone methyltransferase (EC 2.1.1.163)
   S-Adenosyl-L-methionine + Demethylphylloquinone ⇌ S-Adenosyl-L-homocysteine + proton + phylloquinone  (cytosol)
   Genes: 500639.8.peg.4197 or 500639.8.peg.4197

5. Chorismate pyruvate lyase, EC 4.1.3.40
   chorismate → 4-hydroxybenzoate + pyruvate  (cytosol)
   Genes: 500639.8.peg.2468

6. Hydroxybenzoate octaprenyltransferase, EC 2.5.1.39
   4-hydroxybenzoate + all-trans-Octaprenyl diphosphate → 3-Octaprenyl-4-hydroxybenzoate + Diphosphate  (cytosol)
   Genes: 500639.8.peg.2467

7. Octaprenyl-hydroxybenzoate decarboxylase, EC 4.1.1.98
   3-Octaprenyl-4-hydroxybenzoate + proton → 2-Octaprenylphenol + carbon dioxide  (cytosol)
   Genes: 500639.8.peg.1357 or 500639.8.peg.140 or 500639.8.peg.3347 or 500639.8.peg.4205

8. R04987
   2-Octaprenylphenol + proton + Nicotinamide adenine dinucleotide phosphate - reduced + O2 → 2-Octaprenyl-6-hydroxyphenol + Water + Nicotinamide adenine dinucleotide phosphate  (cytosol)
   Genes: 500639.8.peg.4199

9. isochorismate synthase, EC 5.4.4.2
   chorismate ⇌ Isochorismate  (cytosol)
   Genes: 500639.8.peg.95

10. 2-succinyl-5-enolpyruvyl-6-hydroxy-3-cyclohexene-1-carboxylic-acid synthase
   2-Oxoglutarate + proton + Isochorismate → 2-Succinyl-5-enolpyruvyl-6-hydroxy-3-cyclohexene-1-carboxylate + carbon dioxide  (cytosol)
   Genes: 500639.8.peg.94

11. O-succinylbenzoate-CoA synthase, EC 4.2.1.113
   2-Succinyl-6-hydroxy-2,4-cyclohexadiene-1-carboxylate → Water + o-Succinylbenzoate  (cytosol)
   Genes: 500639.8.peg.91

12. o-succinylbenzoate-CoA ligase, EC 6.2.1.26
   ATP + Coenzyme A + o-Succinylbenzoate → AMP + Diphosphate + O-Succinylbenzoyl-CoA  (cytosol)
   Genes: 500639.8.peg.90

13. naphthoate synthase, EC 4.1.3.36
   O-Succinylbenzoyl-CoA → Coenzyme A + 1,4-Dihydroxy-2-naphthoate  (cytosol)
   Genes: 500639.8.peg.92

14. 1,4-dihydroxy-2-naphthoate octaprenyltransferase (EC 2.5.1.74)
   1,4-Dihydroxy-2-naphthoate + Phytyl diphosphate ⇌ carbon dioxide + Demethylphylloquinone + proton + Diphosphate  (cytosol)
   Genes: 500639.8.peg.4107

15. 1,4-dihydroxy-2-naphthoate octaprenyltransferase, EC 2.5.1.74
   1,4-Dihydroxy-2-naphthoate + proton + all-trans-Octaprenyl diphosphate → 2-Demethylmenaquinol 8 + carbon dioxide + Diphosphate  (cytosol)
   Genes: 500639.8.peg.4107

Subsystem: Ubiquinone and other terpenoid-quinone biosynthesis